One subsystem of 511145.12.PATRIC.KEGGprot.bhi (csbl/cdifficile_diet_interactions), a genome-scale metabolic model of an organism or community that the file does not name: 3 reactions and 2 genes.
The model file names no subsystems; reactions are grouped by the subsystem or pathway that their identifiers have in BiGG, VMH, KEGG or MetaCyc, so a group may be only a fragment of its pathway.
Identifiers like buo:BRPE64_BCDS11410 are KEGG genes, often of other species, which seem to stand in for this genome's matching genes.

reaction | equation | compartment | EC | gene rule | PMID
R07385 | Plasmenylethanolamine + H2O <=> 2-Acyl-1-(1-alkenyl)-sn-glycero-3-phosphate + H+ + Aminoethanol | cytosol | 3.1.4.4 | buo:BRPE64_BCDS11410 | -
Plasmanylcholine 2-acylhydrolase | 1-Radyl-2-acyl-sn-glycero-3-phosphocholine + H2O <=> 1-Alkyl-sn-glycero-3-phosphocholine + Carboxylic acid + H+ | cytosol | 3.1.1.4 | eco:b3821 | -
Plasmenylethanolamine 2-acylhydrolase | H2O + Plasmenylethanolamine <=> 1-Alkenylglycerophosphoethanolamine + Carboxylic acid + H+ | cytosol | 3.1.1.4 | eco:b3821 | -

Genes: buo:BRPE64_BCDS11410, eco:b3821

Subsystem: Ether lipid metabolism